43131.3 (emmamglass/ProbioticsAndWomensHealth), a genome-scale metabolic model of Tissierella praeacuta: subsystems with one or two reactions
The model file names no subsystems; reactions are grouped by the subsystem or pathway that their identifiers have in BiGG, VMH, KEGG or MetaCyc, so a group may be only a fragment of its pathway.
Identifiers like bfr:BF1434 are KEGG genes, often of other species, which seem to stand in for this genome's matching genes.

Biosynthesis of unsaturated fatty acids
1. rxn07573 (rxn07573_c), EC 1.1.1.-
   3-Oxostearoyl-CoA + NADPH + H+ <-> 3-Hydroxystearoyl-CoA + NADP  (cytosol)
   Genes: bfr:BF1434 or spoa:EQM13_17665 or bag:Bcoa_0089 or poa:CW731_07300 or tna:CTN_0912 or cau:Caur_3262 or cad:Curi_c23440 or dwd:DSCW_59060

molybdenum cofactor biosynthesis
1. ATP:molybdopterin adenylyltransferase (rxn16574_c), EC 2.7.7.75
   Molybdopterin + ATP <-> 5'-O-{[({[(5aR,8R,9aR)-2-amino-4-oxo-6-sulfanyl-7-sulfido-3,5,5a,8,9a,10-hexahydro-4H-pyrano[3,2-g]pteridin-8-yl]methoxy}phosphinato)oxy]phosphinato}adenosine + PPi  (cytosol)
   Genes: cchv:BTM20_07715 or toc:Toce_0276
2. Adenylyl-Molybdopterin:Molybdate Molybdate Transferase (Amp-Forming) (rxn16583_c), EC 2.10.1.1
   Molybdate + H+ + 5'-O-{[({[(5aR,8R,9aR)-2-amino-4-oxo-6-sulfanyl-7-sulfido-3,5,5a,8,9a,10-hexahydro-4H-pyrano[3,2-g]pteridin-8-yl]methoxy}phosphinato)oxy]phosphinato}adenosine <-> Mo-molybdopterin + H2O + AMP  (cytosol)
   Genes: aai:AARI_04680 or aoe:Clos_0210 or iva:Isova_2221 or lxl:KDY119_02433 or jaz:YQ44_04480

Taurine and hypotaurine metabolism
1. Acetate Kinase (Ec:2.7.2.1) (rxn34299_c), EC 2.7.2.15
   ATP + Acetate <-> Acetylphosphate + ADP  (cytosol)
   Genes: cazo:G3A45_02260
2. Acetyl-Coa:Phosphate Acetyltransferase (rxn34298_c), EC 2.3.1.8
   Phosphate + Acetyl-CoA <-> CoA + Acetylphosphate  (cytosol)
   Genes: rtg:NCTC13098_06494 or cazo:G3A45_05055

C5-Branched dibasic acid metabolism
1. Itaconate--CoA ligase (ADP-forming) (rxn30152_c), EC 6.2.1.5
   Itaconate + ATP + CoA <-> Itaconyl-CoA + ADP + Phosphate  (cytosol)
   Genes: aoe:Clos_0623 or fbu:UJ101_02411 or aoe:Clos_0624

D-Alanine metabolism
1. ALAR (rxn38030_c), EC 5.1.1.1
   L-Alanine <-> D-Alanine  (cytosol)
   Genes: crs:FQB35_03110 or spoa:EQM13_04515
2. ALAALAr (rxn38070_c), EC 6.3.2.4
   ATP + 2 D-Alanine -> ADP + Phosphate + H+ + Ala-Ala  (cytosol)
   Genes: spoa:EQM13_12945 or amt:Amet_3710

Styrene degradation
1. Acrylamidase (rxn38278_c), EC 3.5.1.4
   Acrylamide + H2O -> Acrylate + NH3  (cytosol)
   Genes: pyc:TQ32_05600 or lagg:B0E33_10030 or vei:Veis_0353

Ascorbate and aldarate metabolism
1. D-Glucuronolactone:NAD+ oxidoreductase (rxn02122_c), EC 1.2.1.3
   Glucurone + 2 H2O + NAD <-> D-Glucarate + NADH + 3 H+  (cytosol)
   Genes: cby:CLM_1257 or dov:DSCO28_43750
2. L-Galactose:Nad+ 1-Oxidoreductase (rxn07490_c), EC 1.1.1.122, 1.1.1.316
   L-Galactose + NAD <-> L-Galactono-1,4-lactone + NADH + H+  (cytosol)
   Genes: pbk:Back11_08380

citrate lyase activation
1. Atp:3'-Dephospho-Coa 5-Triphosphoribosyltransferase (rxn09320_c), EC 2.4.2.52, 2.7.8.25
   ATP + Dephospho-CoA <-> 2'-(5''-triphosphoribosyl)-3'-dephospho-CoA + Adenine  (cytosol)
   Genes: gfe:Gferi_08390 or lgs:LEGAS_0217 or auh:AWM75_07060

Starch and sucrose metabolism
1. 1,4-alpha-D-Glucan:orthophosphate alpha-D-glucosyltransferase (rxn31426_c), EC 2.4.1.1
   Glucose-1-phosphate + Amylose <-> Starch + Phosphate  (cytosol)
   Genes: paef:R50345_09135 or pfu:PF1108
2. UDP glucuronic epimerase (rxn38824_c), EC 5.1.3.6
   UDPglucuronate <-> UDPgalacturonate  (cytosol)
   Genes: deo:CAY53_10930

Butirosin and neomycin biosynthesis
1. FMN reductase (rxn13939_c), EC 1.5.1.-, 1.5.1.29, 1.5.1.38
   NADPH + FMN + H+ <-> NADP + FMNH2  (cytosol)
   Genes: ful:C4N20_01635

N-Glycan biosynthesis
1. GDPmannose:dolichyl-phosphate O-beta-D-mannosyltransferase (rxn05918_c), EC 2.4.1.83
   Dolichyl phosphate + H+ + GDP-mannose <-> Dolichyl phosphate D-mannose + GDP  (cytosol)
   Genes: hals:D7D81_14135

Biosynthesis of vancomycin group antibiotics
1. rxn04482 (rxn04482_c)
   (S)-4-Hydroxymandelate + FMN <-> 4-Hydroxybenzoylformate + FMNH2  (cytosol)
   Genes: ccha:ELD05_12315

Ether lipid metabolism
1. Plasmenylethanolamine ethanolamine phosphohydrolase (rxn31520_c), EC 3.1.4.3
   Plasmenylethanolamine + H2O <-> 1-Alkenyl-2-acylglycerol + H+ + Phosphoethanolamine  (cytosol)
   Genes: amt:Amet_0549
2. R07385 (rxn33140_c), EC 3.1.4.4
   H2O + Plasmenylethanolamine <-> Aminoethanol + 2-Acyl-1-(1-alkenyl)-sn-glycero-3-phosphate + H+  (cytosol)
   Genes: rgi:RGI145_03110 or aal:EP13_15830

Streptomycin biosynthesis
1. Hexokinase (rxn34232_c), EC 2.7.1.1, 2.7.1.2
   D-Glucose + ATP <-> D-glucose-6-phosphate + ADP + H+  (cytosol)
   Genes: para:BTO02_05230
2. myo-Inositol:NAD+ 2-oxidoreductase (rxn00879_c), EC 1.1.1.18
   L-Inositol + NAD <-> 2-Inosose + NADH + H+  (cytosol)
   Genes: bcx:BCA_2596 or pmic:NW74_05925

acetyl-CoA fermentation to butanoate II
1. (S)-3-Hydroxybutanoyl-CoA:NADP+ oxidoreductase (rxn03861_c), EC 1.1.1.157, 1.1.1.36
   3-Hydroxybutanoyl-CoA + NADP <-> Acetoacetyl-CoA + NADPH + H+  (cytosol)
   Genes: tep:TepRe1_1952 or spoa:EQM13_14985

Benzoate degradation
1. (S)-3-Hydroxybutanoyl-CoA:NADP+ oxidoreductase (rxn34632_c), EC 1.1.1.157
   NADPH + H+ + Acetoacetyl-CoA <-> (S)-3-Hydroxybutyryl-CoA + NADP  (cytosol)
   Genes: tep:TepRe1_1952 or spoa:EQM13_14985
2. 2,5-Dihydro-5-oxofuran-2-acetate lyase (decyclizing) (rxn15641_c), EC 5.5.1.1
   cis,cis-Muconate + H+ <-> (+)-Muconolactone  (cytosol)
   Genes: bgm:CAL15_16890

Inositol phosphate metabolism
1. D-Chiro-Inositol:Nad+ Oxidoreductase (rxn16798_c), EC 1.1.1.18, 1.1.1.369
   (+)-chiro-inositol + NAD <-> (2R,3R,4S,5S,6R)-2,3,4,5,6-pentahydroxycyclohexanone + NADH + H+  (cytosol)
   Genes: bcx:BCA_2596 or pmic:NW74_05925

Fluorobenzoate degradation
1. 4-fluoromuconolactone lyase (decyclizing) (rxn07904_c), EC 5.5.1.1
   4-Fluoromuconolactone -> 3-Fluoro-cis,cis-muconate + H+  (cytosol)
   Genes: bgm:CAL15_16890

Chlorocyclohexane and chlorobenzene degradation
1. rxn03691 (rxn03691_c), EC 5.5.1.1
   3-Chloro-cis,cis-muconate + H+ <-> Protoanemonin + Cl- + CO2  (cytosol)
   Genes: bgm:CAL15_16890

Caprolactam degradation
1. epsilon-Caprolactone lactonohydrolase (rxn02663_c), EC 3.1.1.-, 3.1.1.17
   2-Oxepanone + H2O -> 6-Hydroxyhexanoate + H+  (cytosol)
   Genes: lmoi:VV02_08280 or lmoi:VV02_16325

Lipoic acid metabolism
1. ATP:lipoate adenylyltransferase (rxn15699_c), EC 2.7.7.63
   ATP + (R)-Lipoic acid -> PPi + Lipoyl-AMP  (cytosol)
   Genes: tex:Teth514_0233 or spoa:EQM13_12050
2. rxn07585 (rxn07585_c), EC 2.7.7.63
   Lipoyl-AMP + Apoprotein <-> AMP + 2 H+ + Protein N6-(lipoyl)lysine  (cytosol)
   Genes: tex:Teth514_0233 or spoa:EQM13_12050

Aminoacyl-tRNA biosynthesis
1. Glu-Trna(Gln):L-Glutamine Amido-Ligase(Adp-Forming) (rxn10534_c), EC 6.3.5.7
   Glu-tRNA(Gln) + H2O + ATP + L-Glutamine <-> Gln-tRNA(Gln) + ADP + Phosphate + L-Glutamate + H+  (cytosol)
   Genes: spoa:EQM13_04140 or spoa:EQM13_04135 or spoa:EQM13_04145
2. Asp-tRNA(Asn):L-glutamine amido-ligase (ADP-forming) (rxn11595_c), EC 6.3.5.6
   Asn-tRNA(Asn) + ADP + Phosphate + L-Glutamate + 2 H+ <-> Asp-tRNA(Asn) + H2O + ATP + L-Glutamine  (cytosol)
   Genes: spoa:EQM13_04140 or spoa:EQM13_04135 or spoa:EQM13_04145

Glycosphingolipid biosynthesis - ganglio series
1. N-Acetyl-D-galactosaminyl-(N-acetylneuraminyl)-D-galactosyl-D- glucosylceramide N-acetylhexosaminohydrolase (rxn15478_c), EC 3.2.1.52
   GM2 + H2O <-> N-Acetyl-beta-D-galactosamine + GM3  (cytosol)
   Genes: pchi:PC41400_19405

Penicillin and cephalosporin biosynthesis
1. Cephalosporin-C acetylhdrolase (rxn02196_c), EC 3.1.1.41
   Cephalosporin C + H2O <-> Deacetylcephalosporin C + Acetate + H+  (cytosol)
   Genes: bae:BATR1942_20230

Drug metabolism - cytochrome P450
1. 4-Glutathionyl Cyclophosphamide Hydrolase (rxn11808_c), EC 2.5.1.18
   Aldophosphamide + GSH <-> 4-Glutathionyl cyclophosphamide + H2O  (cytosol)
   Genes: hcs:FF32_02025 or abs:AZOBR_p1130155

pyruvate fermentation to acetate and lactate I
1. Pyruvate Dehydrogenase (rxn30418_c), EC 1.2.1.-, 1.2.1.M10, 1.2.4.1
   NAD + CoA + Pyruvate <-> NADH + CO2 + Acetyl-CoA  (cytosol)
   Genes: crs:FQB35_12375 or pmic:NW74_01935 or vmo:VMUT_1161

superpathway of cytosolic glycolysis (plants), pyruvate dehydrogenase and TCA cycle
1. 2-Oxoglutarate dehydrogenase complex (rxn17745_c), EC 1.2.1.M9, 1.2.4.2, 1.8.1.4
   NAD + CoA + 2-Oxoglutarate <-> NADH + CO2 + Succinyl-CoA  (cytosol)
   Genes: crs:FQB35_12375 or pmic:NW74_01935

Biosynthesis of siderophore group nonribosomal peptides
1. Isochorismate Pyruvate-Lyase (Salicylate-Forming) (rxn04454_c), EC 4.2.99.21
   Isochorismate -> SALC + Pyruvate  (cytosol)
   Genes: amr:AM1_2333

Sphingolipid metabolism
1. Sulfatide sulfohydrolase (rxn06798_c), EC 3.1.6.1, 3.1.6.8
   Sulfatide + H2O <-> Cerebroside + Sulfate + H+  (cytosol)
   Genes: bhd:BHYOB78_01035 or vir:X953_15095

Steroid hormone biosynthesis
1. Estrone 3-sulfate sulfohydrolase (rxn02798_c), EC 3.1.6.1, 3.1.6.2
   Estrone 3-sulfate + H2O -> Estrone + Sulfate + H+  (cytosol)
   Genes: bhd:BHYOB78_01035 or vir:X953_15095

Arachidonic acid metabolism
1. Glutathione: 15-HPETE oxidoreductase (rxn04841_c), EC 1.11.1.9
   15(S)-HPETE + 2 GSH -> Oxidized glutathione + 15(S)-HETE + H2O  (cytosol)
   Genes: cst:CLOST_0978
2. Glutathione: 5-HPETE oxidoreductase (rxn04840_c), EC 1.11.1.9
   5(S)-HPETE + 2 GSH -> 5-HETE + H2O + Oxidized glutathione  (cytosol)
   Genes: cst:CLOST_0978

S-methyl-5'-thioadenosine degradation III
1. S-Methyl-5'-Thioadenosine Amidohydrolase (rxn16503_c), EC 3.5.4.31
   H2O + H+ + 5-Methylthioadenosine <-> 5'-Deoxy-5'-methylthioinosine + NH3  (cytosol)
   Genes: tit:Thit_1438 or bos:BSY19_2445 or vpn:A21D_02489

enterobacterial common antigen biosynthesis
1. Udp-N-Acetyl-D-Glucosamine:Undecaprenyl-Phosphate N-Acetyl-D-Glucosamine Phosphotransferase (rxn08040_c), EC 2.7.8.33
   UDP-N-acetylglucosamine + Undecaprenylphosphate <-> Undecaprenyl diphospho N-acetyl-glucosamine + UMP  (cytosol)
   Genes: spoa:EQM13_03225 or cad:Curi_c14000

glycerol degradation V
1. Phosphoenolpyruvate:glycerone phosphotransferase (rxn00745_c), EC 2.7.1.121
   Glycerone + Phosphoenolpyruvate -> Pyruvate + Glycerone-phosphate  (cytosol)
   Genes: bsz:DK67_702

Carbon fixation in photosynthetic organisms
1. Transketolase, Putative (rxn31366_c), EC 2.2.1.1
   D-fructose-6-phosphate + Glyceraldehyde3-phosphate <-> D-Xylulose5-phosphate + D-Erythrose4-phosphate  (cytosol)
   Genes: spoa:EQM13_04585 or cad:Curi_c20750 or apv:Apar_0129
2. Sedoheptulose 1,7-Bisphosphate D-Glyceraldehyde-3-Phosphate-Lyase (rxn31868_c), EC 4.1.2.-, 4.1.2.13
   Glycerone-phosphate + D-Erythrose4-phosphate <-> Sedoheptulose 1,7-bisphosphate  (cytosol)
   Genes: cad:Curi_c01780

Biosynthesis of type II polyketide backbone
1. R09269 (rxn16129_c), EC 4.2.1.-
   3,5,7,9,11,13,15,17,19-Nonaoxo-eicosanoyl-[acp] <-> 9,14-Decaketide intermediate 1 + 2 H2O  (cytosol)
   Genes: sgu:SGLAU_26370

superpathway of seleno-compound metabolism
1. O3-Acetyl-L-serine acetate-lyase (adding hydrogen sulfide) (rxn35480_c), EC 2.5.1.47
   O-Acetyl-L-serine + Selenide <-> Selenocysteine + Acetate  (cytosol)
   Genes: sesp:BN6_39490 or cba:CLB_0246

Steroid degradation
1. Androsta-1,4-Diene-3,17-Dione,Nadh:Oxygen Oxidoreductase (9Alpha-Hydroxylating) (rxn16701_c), EC 1.14.13.142
   1,4-Androstadiene-3,17-dione + NADH + O2 + H+ -> 9alpha-Hydroxyandrosta-1,4-diene-3,17-dione + H2O + NAD  (cytosol)
   Genes: gmr:GmarT_59890

Biosynthesis of ansamycins
1. 1-deoxy-1-imino-D-erythrose 4-phosphate synthase (rxn38499_c), EC 2.2.1.1
   Aminofructose 6-phosphate + ribose-5-phosphate <-> Iminoerythrose 4-phosphate + Sedoheptulose7-phosphate  (cytosol)
   Genes: spoa:EQM13_04585 or cad:Curi_c20750 or apv:Apar_0129

Fatty acid elongation
1. Acetyl-Coa C-Acyltransferase, Putative / 3-Ketoacyl-Coa Thiolase, Putative (rxn19980_c), EC 2.3.1.16, 2.3.1.9
   Acetyl-CoA + Butyryl-CoA <-> 3-Oxohexanoyl-CoA + CoA  (cytosol)
   Genes: spoa:EQM13_03240

Synthesis and degradation of ketone bodies
1. 3-Hydroxybutanoate:Nad+ Oxidoreductase, Glyoxysome (rxn34633_c), EC 1.1.1.30
   (R)-3-Hydroxybutanoate + NAD <-> NADH + H+ + Acetoacetate  (cytosol)
   Genes: dav:DESACE_03995

nitrite-dependent anaerobic methane oxidation
1. R09996 (rxn16842_c)
   2 NO <-> O2 + N2  (cytosol)

archaetidylserine and archaetidylethanolamine biosynthesis
1. rxn45744_c
   16 Oxidized-ferredoxins + (2S)-2,3-bis{[(3R,7R,11R)-3,7,11,15-tetramethylhexadecyl]oxy}propyl phosphate <-> 2,3-Bis-O-(geranylgeranyl)glycerol 1-phosphate + 16 Reduced-ferredoxins + 16 H+  (cytosol)
2. rxn46348_c, EC 1.3.1.101
   8 NAD(P)+ + (2S)-2,3-bis{[(3R,7R,11R)-3,7,11,15-tetramethylhexadecyl]oxy}propyl phosphate <-> 8 NADH-P-OR-NOP + 8 H+ + 2,3-Bis-O-(geranylgeranyl)glycerol 1-phosphate  (cytosol)

nitrogen fixation II (flavodoxin)
1. Reduced Flavodoxin:Dinitrogen Oxidoreductase (Atp-Hydrolysing) (rxn20288_c), EC 1.19.6.1
   H2O + ATP + 7 H+ + N2 + 6 Reduced-flavodoxins <-> ADP + Phosphate + 2 NH3 + 6 Oxidized-flavodoxins  (cytosol)

L-lysine biosynthesis I
1. L-Aspartate-4-Semialdehyde Hydro-Lyase (Adding Pyruvate And Cyclizing) (rxn01644_c), EC 4.2.1.52
   Pyruvate + L-Aspartate4-semialdehyde -> Dihydrodipicolinate + 2 H2O + H+  (cytosol)

superpathway of phospholipid biosynthesis I (bacteria)
1. Rxnqt-4383.M (rxn28238_c), EC 2.3.1.15
   strcoa + Glycerol-3-phosphate <-> 1-octadecanoyl-sn-glycerol 3-phosphate + CoA  (cytosol)

Bisphenol degradation
1. aryl-ester hydrolase (rxn04702_c), EC 3.1.1.-, 3.1.1.2
   4-Hydroxyphenylacetate + H2O <-> Quinol + Acetate  (cytosol)

L-methionine biosynthesis IV (archaea)
1. rxn41427_c, EC 2.8.1.m
   3 H+ + H2S + L-Aspartate4-semialdehyde + 2 Reduced-ferredoxins <-> H2O + Homocysteine + 2 Oxidized-ferredoxins  (cytosol)

iron reduction and absorption
1. RXN-9458.ce (rxn25583_c)
   2 Fe2+ [extracellular] <-> 2 Fe2+ [cytosol]

Valine, leucine and isoleucine biosynthesis
1. Pyruvate:2-Oxobutanoate Acetaldehydetransferase (Decarboxylating) (rxn08043_c), EC 2.2.1.6
   Pyruvate + H+ + 2-Oxobutyrate <-> 2-Aceto-2-hydroxybutanoate + CO2  (cytosol)

pyoverdine I biosynthesis
1. rxn42091_c
   2 N5-formyl-N5-hydroxy-L-ornithine + 11 ATP + L-Glutamate + L-Lysine + L-Arginine + 2 L-Serine + L-Tyrosine + 2 L-Threonine + L-2,4-Diaminobutyrate <-> ferribactin + H2O + 11 PPi + 11 AMP + 22 H+  (cytosol)
2. RXN-11126 (rxn21417_c)
   2 N5-formyl-N5-hydroxy-L-ornithine + L-Glutamate + L-Lysine + L-Arginine + 2 L-Serine + L-Tyrosine + 2 L-Threonine + L-2,4-Diaminobutyrate <-> ferribactin + 12 H2O  (cytosol)

4-aminophenol degradation
1. benzene-1,4-diol synthase (rxn42899_c), EC 3.5.4.-
   p-Aminophenol + H2O + H+ <-> NH3 + Quinol  (cytosol)

nitrate reduction I (denitrification)
1. nitrate transport in via nitrite antiport (rxn10177_c)
   Nitrite [extracellular] + Nitrate [extracellular] <-> Nitrite [cytosol] + Nitrate [cytosol]

capsaicin biosynthesis
1. RXN-8926 (rxn25238_c)
   Isobutyryl-CoA + 3 H2O + H+ + 2 Malonyl-acyl-carrierprotein- <-> (E)-8-methyl-6-nonenoate + 4 O2 + CoA + 2 ACP  (cytosol)
2. rxn41088_c
   9 NADPH + 8 H+ + Isobutyryl-CoA + 2 Malonyl-acyl-carrierprotein- <-> 5 H2O + 9 NADP + CoA + 2 ACP + (E)-8-methyl-6-nonenoate  (cytosol)

rubber biosynthesis
1. Farnesyl Diphosphate:Isopentenyl Diphosphate Farnesyl Cistransferase (rxn03843_c), EC 2.5.1.-
   Isopentenyldiphosphate + Farnesyldiphosphate -> trans,trans,cis-Geranylgeranyl diphosphate + PPi + H+  (cytosol)

poly(ribitol phosphate) wall teichoic acid biosynthesis I (B. subtilis)
1. Udp-N-Acetyl-D-Mannosamine:N-Acetyl-Beta-D-Glucosaminyldiphosphoundecaprenol Beta-1,4-N-Acetylmannosaminyltransferase (rxn03852_c), EC 2.4.1.187
   Undecaprenyl diphospho N-acetyl-glucosamine + UDP-N-acetyl-D-mannosamine <-> N-Acetyl-beta-D-mannosaminyl-1,4-N-acetyl-D- glucosaminyldiphosphoundecaprenol + UDP  (cytosol)

oleoresin monoterpene volatiles biosynthesis
1. (-)-Beta-Phellandrene Synthase (rxn24055_c), EC 4.2.3.52
   Geranyldiphosphate -> PPi + H+ + (-)-beta-Phellandrene  (cytosol)

Tyrosine metabolism
1. 4-Hydroxyphenylpyruvate:oxygen oxidoreductase (decarboxylating) (rxn00033_c), EC 1.2.3.13
   2 p-hydroxyphenylpyruvate + O2 -> 2 4-Hydroxyphenylacetate + 2 CO2  (cytosol)

L-lysine fermentation to acetate and butanoate
1. R125-RXN (rxn20665_c), EC 2.3.1.247
   Acetyl-CoA + (S)-5-Amino-3-oxohexanoate <-> Acetoacetate + 3-Aminobutanoyl-CoA  (cytosol)

assimilatory sulfate reduction II
1. SULFITE-REDUCTASE-FERREDOXIN-RXN (rxn27266_c), EC 1.8.7.1
   3 H2O + H2S + 6 Oxidized-ferredoxins <-> 6 H+ + Sulfite + 6 Reduced-ferredoxins  (cytosol)